One subsystem of R_reduced_model_CF_ZeLa_P4_Bio145 (LewisLabUCSD/iCHO3K), a genome-scale metabolic model of an organism or community that the file does not name: 56 reactions and 47 genes.

1. 2-Deoxyadenosine 5-Diphosphate:Oxidized-Thioredoxin 2-Oxidoreductase
   h2o + oxidized thioredoxin + dctp c9h12n3o13p3 <-> reduced thioredoxin + ctp c9h12n3o14p3  (cytosol)
   Genes: Rrm2b and Rrm1 and Rrm2

2. 2-Deoxyadenosine 5-Diphosphate:Oxidized-Thioredoxin 2-Oxidoreductase
   h2o + oxidized thioredoxin + dutp c9h11n2o14p3 <-> reduced thioredoxin + Uridine 5'-triphosphate  (cytosol)
   Genes: Rrm2b and Rrm1 and Rrm2

3. CTP synthase (glutamine), EC 6.3.4.2
   atp c10h12n5o13p3 + h2o + l-glutamine + Uridine 5'-triphosphate -> 2 proton + l-glutamate(1-) + phosphate + adp c10h12n5o10p2 + ctp c9h12n3o14p3  (cytosol)
   Genes: Ctps2 or Ctps1

4. Nucleoside triphosphate pyrophosphorylase (utp), EC 3.6.1.8, 3.6.1.9
   h2o + Uridine 5'-triphosphate -> proton + diphosphate + ump c9h11n2o9p  (extracellular space)
   Genes: Itpa

5. nucleoside-triphosphatase (dTTP), EC 3.6.1.39, 3.6.1.5
   h2o + dttp c10h13n2o14p3 <-> proton + phosphate + dtdp c10h13n2o11p2  (extracellular space)
   Genes: Entpd1 or Entpd3 or Entpd8

6. dTDP diphosphohydrolase Pyrimidine metabolism EC:3.6.1.5
   h2o + dtdp c10h13n2o11p2 <-> proton + phosphate + dtmp c10h13n2o8p  (extracellular space)
   Genes: Entpd1 or Entpd3 or Entpd8

7. carbamoyl-phosphate synthase (glutamine-hydrolysing), EC 6.3.5.5
   2 atp c10h12n5o13p3 + h2o + l-glutamine + bicarbonate -> 2 proton + l-glutamate(1-) + phosphate + 2 adp c10h12n5o10p2 + carbamoyl phosphate  (cytosol)
   Genes: Cad

8. aspartate carbamoyltransferase (reversible)
   l-aspartate(1-) + carbamoyl phosphate <-> proton + phosphate + n-carbamoyl-l-aspartate  (cytosol)
   Genes: Cad

9. dihydroorotase, EC 3.5.2.3
   h2o + (s)-dihydroorotate; (s)-4,5-dihydroorotate <-> proton + n-carbamoyl-l-aspartate  (cytosol)
   Genes: Cad

10. Cytosine deaminase, EC 3.5.4.1
   proton + h2o + cytosine -> ammonium + uracil  (cytosol)

11. Dihydrouracil Dehydrogenase (NADP), EC 1.3.1.2
   nicotinamide adenine dinucleotide phosphate + 5,6-dihydrouracil <-> proton + nicotinamide adenine dinucleotide phosphate - reduced + uracil  (cytosol)
   Genes: Dpyd

12. Uracil Phosphoribosyltransferase
   5-phospho-alpha-d-ribose 1-diphosphate + uracil -> diphosphate + ump c9h11n2o9p  (cytosol)
   Genes: Uprt

13. 5'-nucleotidase (UMP), EC 3.1.3.5
   h2o + ump c9h11n2o9p -> phosphate + uridine  (cytosol)
   Genes: Nt5c3a or Nt5c or Nt5c2

14. pyrimidine-nucleoside phosphorylase (uracil), EC 2.4.2.2, 2.4.2.3
   phosphate + uridine <-> alpha-d-ribose 1-phosphate + uracil  (cytosol)
   Genes: Upp1 or Upp2

15. 5,6-Dihydrouracil:NAD+ oxidoreductase Pyrimidine metabolism EC:1.3.1.1
   nicotinamide adenine dinucleotide + 5,6-dihydrouracil <-> proton + nicotinamide adenine dinucleotide - reduced + uracil  (cytosol)

16. uridine kinase (ATP:Uridine), EC 2.7.1.213, 2.7.1.48
   atp c10h12n5o13p3 + uridine -> proton + adp c10h12n5o10p2 + ump c9h11n2o9p  (cytosol)
   Genes: Uck1 or Uck2 or Uckl1

17. Uridine Kinase, EC 2.7.1.48
   gtp c10h12n5o14p3 + uridine -> proton + gdp c10h12n5o11p2 + ump c9h11n2o9p  (cytosol)
   Genes: Uck1 or Uck2 or Uckl1

18. D-3-Amino-isobutanoate:pyruvate aminotransferase, mitochondrial, EC 2.6.1.40
   pyruvate + d-3-amino-isobutanoate <-> l-alanine + 2-methyl-3-oxopropanoate  (mitochondrion)
   Genes: Agxt2

19. (R)-3-Amino-2-methylpropanoate:2-oxoglutarate aminotransferase EC:2.6.1.22
   2-oxoglutarate + d-3-amino-isobutanoate <-> l-glutamate(1-) + 2-methyl-3-oxopropanoate  (mitochondrion)
   Genes: Abat

20. dihydoorotic acid dehydrogenase (quinone10)
   ubiquinone-10 [mitochondrion] + (s)-dihydroorotate; (s)-4,5-dihydroorotate [cytosol] -> ubiquinol-10 [mitochondrion] + orotate c5h3n2o4 [cytosol]
   Genes: Dhodh

21. orotate phosphoribosyltransferase, EC 2.4.2.10
   diphosphate + orotidine 5'-phosphate <-> 5-phospho-alpha-d-ribose 1-diphosphate + orotate c5h3n2o4  (cytosol)
   Genes: Umps

22. dihydropyrimidinase (5,6-dihydrouracil), EC 3.5.2.2
   h2o + 5,6-dihydrouracil -> proton + n-carbamoyl-beta-alanine  (cytosol)
   Genes: Dpys or Dpysl3 or Dpysl2

23. b-ureidopropionase, EC 3.5.1.6
   2 proton + h2o + n-carbamoyl-beta-alanine -> ammonium + co2 + beta-alanine  (cytosol)
   Genes: Upb1

24. dTMP kinase in mitochondria, EC 2.7.4.12, 2.7.4.13, 2.7.4.9
   atp c10h12n5o13p3 + dtmp c10h13n2o8p -> adp c10h12n5o10p2 + dtdp c10h13n2o11p2  (mitochondrion)
   Genes: Dtymk

25. RE0452
   datp c10h12n5o12p3 + dtmp c10h13n2o8p <-> dadp c10h12n5o9p2 + dtdp c10h13n2o11p2  (mitochondrion)

26. RE0453
   datp c10h12n5o12p3 + dtdp c10h13n2o11p2 <-> dadp c10h12n5o9p2 + dttp c10h13n2o14p3  (mitochondrion)
   Genes: Nme4

27. 5,6-Dihydrothymine:NAD+ oxidoreductase Pyrimidine metabolism EC:1.3.1.1
   proton + nicotinamide adenine dinucleotide - reduced + thymine c5h6n2o2 -> nicotinamide adenine dinucleotide + 5,6-dihydrothymine  (mitochondrion)

28. dUTP diphosphatase, EC 3.6.1.-, 3.6.1.23, 3.6.1.9
   h2o + dutp c9h11n2o14p3 -> proton + diphosphate + dump c9h11n2o8p  (cytosol)

29. 5'-nucleotidase (dUMP), EC 3.1.3.5, 3.1.3.89
   h2o + dump c9h11n2o8p -> phosphate + deoxyuridine  (cytosol)
   Genes: Nt5c3a or Nt5c3b or Nt5c or Nt5c2

30. RE1530
   dgtp c10h12n5o13p3 + deoxyuridine <-> proton + dgdp c10h12n5o10p2 + dump c9h11n2o8p  (cytosol)

31. 5'-nucleotidase (UMP), lysosome, EC 3.1.3.5
   h2o + ump c9h11n2o9p -> phosphate + uridine  (lysosome)
   Genes: Acp2 or Acp3 or Acp6 or Acp5

32. 5'-nucleotidase (dCMP), lysosomal, EC 3.1.3.5, 3.1.3.89
   h2o + DCMP -> phosphate + 2'-deoxycytidine  (lysosome)
   Genes: Acp2 or Acp3 or Acp6 or Acp5

33. 5'-nucleotidase (CMP), EC 3.1.3.5, 3.1.3.91
   h2o + cmp c9h12n3o8p -> phosphate + cytidine  (cytosol)
   Genes: Nt5c3a or Nt5c2 or Nt5c1a or Nt5c or Nt5e or Nt5c1b

34. cytidine deaminase, EC 3.5.4.5
   proton + h2o + cytidine -> ammonium + uridine  (cytosol)
   Genes: Cda or Aicda

35. 5'-nucleotidase (dTMP), EC 3.1.3.35, 3.1.3.5, 3.1.3.89
   h2o + dtmp c10h13n2o8p -> phosphate + thymidine c10h14n2o5  (cytosol)
   Genes: Nt5c3a or Nt5c or Nt5c2 or Nt5c1a or Nt5e or Nt5c1b

36. thymidine phosphorylase, EC 2.4.2.2, 2.4.2.4
   phosphate + thymidine c10h14n2o5 <-> 2-deoxy-d-ribose 1-phosphate + thymine c5h6n2o2  (cytosol)
   Genes: Tymp

37. 2-deoxy-D-ribose 1-phosphate phosphorylase
   h2o + 2-deoxy-d-ribose 1-phosphate -> phosphate + deoxyribose c5h10o4  (cytosol)

38. dihydrouracil dehydrogenase (NADP), EC 1.3.1.2
   nicotinamide adenine dinucleotide phosphate + 5,6-dihydrothymine <-> proton + nicotinamide adenine dinucleotide phosphate - reduced + thymine c5h6n2o2  (cytosol)
   Genes: Dpyd

39. 5,6-Dihydrothymine:NAD+ oxidoreductase Pyrimidine metabolism EC:1.3.1.1
   proton + nicotinamide adenine dinucleotide - reduced + thymine c5h6n2o2 -> nicotinamide adenine dinucleotide + 5,6-dihydrothymine  (cytosol)

40. dihydropyrimidinase (dihydrothymine), EC 3.5.2.2
   h2o + 5,6-dihydrothymine -> proton + 3-ureidoisobutyrate  (cytosol)
   Genes: Dpys

41. beta-ureidopropionase (D-3-amino-isobutanoate forming)
   2 proton + h2o + 3-ureidoisobutyrate -> ammonium + co2 + d-3-amino-isobutanoate  (cytosol)
   Genes: Upb1

42. 5,6-Dihydrothymine:NAD+ oxidoreductase Pyrimidine metabolism EC:1.3.1.1
   nicotinamide adenine dinucleotide + 5,6-dihydrothymine -> proton + nicotinamide adenine dinucleotide - reduced + thymine c5h6n2o2  (cytosol)

43. 5'-nucleotidase (dTMP), lysosomal, EC 3.1.3.35, 3.1.3.5, 3.1.3.89
   h2o + dtmp c10h13n2o8p -> phosphate + thymidine c10h14n2o5  (lysosome)
   Genes: Acp2 or Acp3 or Acp6 or Acp5

44. orotidine-5'-phosphate decarboxylase, EC 4.1.1.23
   proton + orotidine 5'-phosphate -> co2 + ump c9h11n2o9p  (cytosol)
   Genes: Umps

45. CTP diphosphohydrolase Pyrimidine metabolism EC:3.6.1.5, EC 3.6.1.15
   h2o + ctp c9h12n3o14p3 <-> proton + phosphate + cdp c9h12n3o11p2  (extracellular space)
   Genes: Entpd8 or Entpd1 or Entpd3

46. CDP diphosphohydrolase Pyrimidine metabolism EC:3.6.1.5, EC 3.6.1.6
   h2o + cdp c9h12n3o11p2 <-> proton + phosphate + cmp c9h12n3o8p  (extracellular space)
   Genes: Entpd8 or Entpd1 or Entpd3

47. 2-Deoxyguanosine 5-triphosphate pyrophosphohydrolase Purine metabolism EC:3.6.1.19, EC 3.6.1.-, 3.6.1.9
   h2o + dgtp c10h12n5o13p3 <-> proton + diphosphate + dgmp c10h12n5o7p  (extracellular space)
   Genes: Itpa

48. RE0452
   datp c10h12n5o12p3 + DTMP <-> dtdp c10h13n2o11p2 + dadp c10h12n5o9p2  (nucleus)

49. RE0453
   datp c10h12n5o12p3 + dtdp c10h13n2o11p2 <-> dttp c10h13n2o14p3 + dadp c10h12n5o9p2  (nucleus)
   Genes: LOC100765914 or LOC100765627

50. RE0453
   datp c10h12n5o12p3 + dtdp c10h13n2o11p2 <-> dadp c10h12n5o9p2 + dttp c10h13n2o14p3  (cytosol)

51. RE1530
   dgtp c10h12n5o13p3 + deoxyuridine -> proton + dgdp c10h12n5o10p2 + dump c9h11n2o8p  (mitochondrion)
   Genes: Tk2

52. RE2954
   proton + phosphoenolpyruvate + dtdp c10h13n2o11p2 -> pyruvate + dttp c10h13n2o14p3  (cytosol)
   Genes: Pkm

53. ATP:deoxycitidine 5-phosphotransferase Pyrimidine metabolism EC:2.7.1.74
   atp c10h12n5o13p3 + deoxycytidine -> proton + adp c10h12n5o10p2 + dcmp c9h12n3o7p  (cytosol)
   Genes: Tk2

54. dCMP deaminase, EC 3.5.4.12
   proton + h2o + dcmp c9h12n3o7p -> ammonium + dump c9h11n2o8p  (cytosol)
   Genes: Dctd

55. 5'-nucleotidase (dCMP), EC 3.1.3.5, 3.1.3.89
   h2o + dcmp c9h12n3o7p -> phosphate + deoxycytidine  (cytosol)
   Genes: Nt5c1b or Nt5c or Guca1a or Nt5c1a or Nt5c3a or Nt5e

56. deoxycytidine deaminase, EC 3.5.4.5
   proton + h2o + deoxycytidine -> ammonium + deoxyuridine  (cytosol)
   Genes: Cda or Aicda

Genes: Rrm2b, Rrm1, Rrm2, Itpa, Entpd1, Entpd3, Entpd8, Cad, Upb1, Ctps2, Ctps1, Cda, Aicda, Agxt2, Tk2, Dctd, Dhodh, Dpys, Dpysl3, Dpysl2, Dtymk, Dpyd, Uprt, Nt5c3a, Nt5c3b, Nt5c, Nt5c2, Acp2, Acp3, Acp6, Acp5, Nt5c1b, Guca1a, Nt5c1a, Nt5e, Umps, Upp1, Upp2, Abat, Nme4, LOC100765914, LOC100765627, Pkm, Tymp, Uck1, Uck2, Uckl1

Subsystem: PYRIMIDINE METABOLISM